Methane metabolism in an organism or community that the file does not name
Subsystem of 2014_11_19_rxns_removed (marichards/methanococcus), a genome-scale metabolic model of an organism or community that the file does not name. It holds 14 reactions and 30 genes.
The model file names no subsystems; reactions are grouped by the subsystem or pathway that their identifiers have in BiGG, VMH, KEGG or MetaCyc, so a group may be only a fragment of its pathway.

1. (2R)-O-phospho-3-sulfolactate sulfo-lyase (rxn07307_c0), EC 4.4.1.19
   Sulfite + Phosphoenolpyruvate => 2R-Phosphosulfolactate  (cytosol)
   Genes: mmp0273

2. (R)-2-phospho-3-sulfolactate phosphohydrolase (rxn04036_c0), EC 3.1.3.71
   H2O + 2R-Phosphosulfolactate => H + Phosphate + (2R)-3-sulfolactate  (cytosol)
   Genes: mmp0161

3. D-Fructose-1,6-bisphosphate D-glyceraldehyde-3-phosphate-lyase (rxn00786_c0), EC 4.1.2.13
   D-fructose-1_6-bisphosphate <=> Glycerone-phosphate + Glyceraldehyde3-phosphate  (cytosol)
   Genes: mmp0293

4. D-Fructose-1,6-bisphosphate 1-phosphohydrolase (rxn00549_c0), EC 3.1.3.11
   H2O + D-fructose-1_6-bisphosphate <=> H + Phosphate + D-fructose-6-phosphate  (cytosol)
   Genes: mmp0317

5. rxn03899 (rxn03899_c0), EC 1.14.13.-
   H2O + NAD + CH33NO => NADH + O2 + CH33N  (cytosol)

6. sulfopyruvate carboxy-lyase (rxn04026_c0), EC 4.1.1.79
   H + 3-sulfopyruvate => CO2 + sulfoacetaldehyde  (cytosol)
   Genes: mmp0411 or mmp1689

7. 5-Methyl-5,6,7,8-tetrahydromethanopterin:2-mercaptoethanesulfonate (rxn03020_c0), EC 2.1.1.86
   5-Methyl-H4MPT [cytosol] + CoM [cytosol] + 2 Na [cytosol] <=> Methyl_CoM [cytosol] + H4MPT [cytosol] + 2 Na [extracellular space]
   Genes: mmp1560 and mmp1561 and mmp1562 and mmp1563 and mmp1564 and mmp1565 and mmp1566 and mmp1567

8. Formylmethanofuran:5,6,7,8-tetrahydromethanopterin (rxn02431_c0), EC 2.3.1.101
   Methanofuran + 5-Formyl-H4MPT <=> H + H4MPT + Formylmethanofuran  (cytosol)
   Genes: mmp1609

9. 2-(Methylthio)ethanesulfonate:N-(7-thioheptanoyl)-3-O- (rxn03127_c0), EC 2.8.4.1
   Methyl_CoM + HTP <=> CoM-S-S-CoB + EX_Methane  (cytosol)
   Genes: mmp1555 and mmp1559 and mmp1558

10. Hydrogen:(acceptor) oxidoreductase (rxn06299_c0), EC 1.12.98.1
   H2 + Coenzyme_F420 <=> Reduced_coenzyme_F420  (cytosol)
   Genes: (mmp1382 and mmp1383 and mmp1384 and mmp1385) or (mmp0817 and mmp0818 and mmp0819 and mmp0820)

11. 5,10-Methylenetetrahydromethanopterin:coenzyme-F420 oxidoreductase (rxn03085_c0), EC 1.5.99.11
   Reduced_coenzyme_F420 + 5_10-Methylenetetrahydromethanopterin <=> 5-Methyl-H4MPT + Coenzyme_F420  (cytosol)
   Genes: mmp0058

12. 5,10-Methylenetetrahydromethanopterin:coenzyme-F420 oxidoreductase (rxn03079_c0), EC 1.5.99.9
   H + Coenzyme_F420 + 5_10-Methylenetetrahydromethanopterin <=> Reduced_coenzyme_F420 + 5_10-Methenyltetrahydromethanopterin  (cytosol)
   Genes: mmp0372

13. 5,10-Methenyltetrahydromethanopterin 10-hydrolase (decyclizing) (rxn02480_c0), EC 3.5.4.27
   H2O + 5_10-Methenyltetrahydromethanopterin <=> H + 5-Formyl-H4MPT  (cytosol)
   Genes: mmp1191

14. Hydrogen:5,10-methenyltetrahydromethanopterin oxidoreductase (rxn06696_c0), EC 1.12.98.2
   H2 + 5_10-Methenyltetrahydromethanopterin <=> H + 5_10-Methylenetetrahydromethanopterin  (cytosol)
   Genes: mmp0127